One subsystem of Path2Models BMID000000140549, a genome-scale metabolic model of Shewanella frigidimarina (strain NCIMB 400): 27 reactions and 54 genes.
The model assigns no subsystems; reactions are grouped by the KEGG pathway of their KEGG reaction, so a group may be only a fragment of its pathway. Arrows are two-way because the pipeline did not curate directions.

- D-fructofuranose 1,6-bisphosphate(4-) ⇌ D-glyceraldehyde 3-phosphate + glycerone phosphate in the intracellular. D-fructose-1,6-bisphosphate D-glyceraldehyde-3-phosphate-lyase (glycerone-phosphate-forming) (EC 4.1.2.13), encoded by fba [Sfri_0650] or MetaCyc_GIXS_674_MONOMER.
- H2O + D-fructofuranose 1,6-bisphosphate(4-) ⇌ beta-D-fructofuranose 6-phosphate(2-) + phosphate in the intracellular. D-Fructose-1,6-bisphosphate 1-phosphohydrolase (EC 3.1.3.11), encoded by SFRI_RS02735 [Sfri_0531] or MetaCyc_GIXS_554_MONOMER.
- H(+) + D-fructofuranose 1,6-bisphosphate(4-) + ADP ⇌ ATP + beta-D-fructofuranose 6-phosphate(2-) in the intracellular. ATP:D-fructose-6-phosphate 1-phosphotransferase (EC 2.7.1.11), encoded by SFRI_RS02735 [Sfri_0531].
- 2-oxoglutarate + O-phospho-L-serine ⇌ 3-phospho-hydroxypyruvate + L-glutamate in the intracellular. 3-Phosphoserine:2-oxoglutarate aminotransferase (EC 2.6.1.52), encoded by serC [Sfri_2129] or MetaCyc_GIXS_2203_MONOMER.
- H(+) + NADH(2-) + 3-phospho-hydroxypyruvate ⇌ 3-phospho-D-glycerate + NAD(+) in the intracellular. 3-Phospho-D-glycerate:NAD+ 2-oxidoreductase (EC 1.1.1.95), encoded by serA [Sfri_0558] or MetaCyc_GIXS_581_MONOMER.
- 3-phospho-D-glycerate ⇌ 2-phospho-D-glycerate in the intracellular. 2-Phospho-D-glycerate 2,3-phosphomutase (EC 5.4.2.1, 5.4.2.4), encoded by SFRI_RS04490 [Sfri_0873] or gpmM [Sfri_4021] or MetaCyc_GIXS_913_MONOMER or MetaCyc_GIXS_2146_MONOMER or MetaCyc_GIXS_2300_MONOMER or MetaCyc_GIXS_4150_MONOMER.
- H2O + phosphoenolpyruvate ⇌ 2-phospho-D-glycerate in the intracellular. 2-phospho-D-glycerate hydro-lyase (phosphoenolpyruvate-forming) (EC 4.2.1.11), encoded by eno [Sfri_1052] or MetaCyc_GIXS_1095_MONOMER.
- H(+) + NADH(2-) + oxaloacetate ⇌ NAD(+) + (S)-malate in the intracellular. (S)-malate:NAD+ oxidoreductase (EC 1.1.1.299, 1.1.1.37, 1.1.1.38), encoded by mdh [Sfri_3173] or MetaCyc_GIXS_3287_MONOMER.
- H(+) + NADH(2-) + 3-hydroxypyruvate ⇌ D-glycerate + NAD(+) in the intracellular. D-Glycerate:NAD+ 2-oxidoreductase (EC 1.1.1.26, 1.1.1.29, 1.1.1.79, 1.1.1.81), encoded by SFRI_RS15865 [Sfri_3072].
- formate + NAD(+) ⇌ NADH(2-) + CO(2) in the intracellular. Formate:NAD+ oxidoreductase (EC 1.2.1.2), encoded by fdh3B [Sfri_0058] or SFRI_RS00310 [Sfri_0059] or fdhF [Sfri_0792] or MetaCyc_GIXS_54_MONOMER or MetaCyc_GIXS_787_MONOMER or MetaCyc_GIXS_832_MONOMER.
- H(+) + oxaloacetate + phosphate ⇌ CO(2) + H2O + phosphoenolpyruvate in the intracellular. phosphate:oxaloacetate carboxy-lyase (adding phosphate;phosphoenolpyruvate-forming) (EC 4.1.1.31), encoded by ppc [Sfri_0189] or SFRI_RS00520 [Sfri_0101].
- H(+) + CO(2) + reduced ferredoxin + acetyl-CoA(4-) ⇌ CoA + oxidized ferredoxin + pyruvate in the intracellular. pyruvate:ferredoxin 2-oxidoreductase (CoA-acetylating) (EC 1.2.7.-, 1.2.7.1), encoded by SFRI_RS01660 [Sfri_0318] or SFRI_RS01665 [Sfri_0319] or pflB [Sfri_2473] or lpdA [Sfri_3775] or aceF [Sfri_3776] or aceE [Sfri_3777].
- H2O + pyruvate + ATP ⇌ 2 H(+) + AMP + phosphoenolpyruvate + phosphate in the intracellular. ATP:pyruvate,water phosphotransferase (EC 2.7.9.2), encoded by ppsA [Sfri_2297] or pyk [Sfri_1890] or MetaCyc_GIXS_2380_MONOMER.
- formate + NADP(+) ⇌ CO(2) + NADPH in the intracellular. formate:NADP+ oxidoreductase (EC 1.2.1.2, 1.2.1.43), encoded by fdh3B [Sfri_0058] or SFRI_RS00310 [Sfri_0059] or fdhF [Sfri_0792] or MetaCyc_GIXS_54_MONOMER or MetaCyc_GIXS_832_MONOMER.
- H(+) + NADH(2-) + S-formylglutathionate(1-) ⇌ S-(hydroxymethyl)glutathione(1-) + NAD(+) in the intracellular. S-(hydroxymethyl)glutathione dehydrogenase (EC 1.-.-.-, 1.1.1.284), encoded by SFRI_RS17660 [Sfri_3427] or SFRI_RS20875 [Sfri_4059].
- formaldehyde + glutathione ⇌ S-(hydroxymethyl)glutathione(1-) in the intracellular. S-(hydroxymethyl)glutathione synthase (EC 4.4.1.22), encoded by gfa [Sfri_3436].
- H(+) + NADH(2-) + formaldehyde ⇌ methanol + NAD(+) in the intracellular. methanol:NAD+ oxidoreductase (EC 1.1.1.244), encoded by katB [Sfri_0563] or katG [Sfri_1917] or katG [Sfri_3122].
- hydrogen peroxide + formaldehyde ⇌ methanol + dioxygen in the intracellular. Methanol:oxygen oxidereductase (EC 1.1.3.13), encoded by katB [Sfri_0563] or katG [Sfri_1917] or katG [Sfri_3122].
- 2 H(+) + 2 ferrocytochrome c + formaldehyde ⇌ methanol + 2 ferricytochrome c in the intracellular. methanol:ferricytochrome-c oxidoreductase (EC 1.1.2.7), encoded by katB [Sfri_0563] or katG [Sfri_1917] or katG [Sfri_3122].
- H2O + O-phospho-L-serine ⇌ L-serine + phosphate in the intracellular. O-phospho-L-serine phosphohydrolase (EC 3.1.3.2, 3.1.3.26, 3.1.3.3, 3.1.3.8), encoded by serB [Sfri_1007] or MetaCyc_GIXS_1050_MONOMER.
- L-serine + glyoxylate ⇌ glycine + 3-hydroxypyruvate in the intracellular. L-Serine:glyoxylate aminotransferase (EC 2.6.1.45), encoded by SFRI_RS02195 [Sfri_0426] or glyA [Sfri_1033].
- (6R)-5,10-methylenetetrahydrofolate + H2O + glycine ⇌ L-serine + (6S)-5,6,7,8-tetrahydrofolate in the intracellular. 5,10-Methylenetetrahydrofolate:glycine hydroxymethyltransferase (EC 2.1.2.1), encoded by glyA [Sfri_1033] or gcvT [Sfri_3151] or MetaCyc_GIXS_1076_MONOMER.
- H2O + glycine + 5,10-methylenetetrahydromethanopterin(3-) ⇌ L-serine + 5,6,7,8-tetrahydromethanopterin(3-) in the intracellular. 5,10-methylenetetrahydromethanopterin:glycine hydroxymethyltransferase (EC 2.1.2.-, 2.1.2.1), encoded by glyA [Sfri_1033].
- CoA + acetyl phosphate(2-) ⇌ acetyl-CoA(4-) + phosphate in the intracellular. acetyl-CoA:phosphate acetyltransferase (EC 2.3.1.8), encoded by pta [Sfri_2477] or MetaCyc_GIXS_2560_MONOMER.
- diphosphate(3-) + AMP + acetyl-CoA(4-) ⇌ CoA + acetate + ATP in the intracellular. Acetate:CoA ligase (AMP-forming) (EC 6.2.1.1), encoded by acs [Sfri_1469] or MetaCyc_GIXS_1528_MONOMER.
- acetyl phosphate(2-) + ADP ⇌ acetate + ATP in the intracellular. ATP:acetate phosphotransferase (EC 2.7.2.1, 2.7.2.15), encoded by ackA [Sfri_2476] or MetaCyc_GIXS_2559_MONOMER.
- H2O + S-formylglutathionate(1-) ⇌ H(+) + formate + glutathione in the intracellular. S-Formylglutathione hydrolase (EC 3.1.2.12), encoded by fghA [Sfri_3426] or fghA [Sfri_4058].

Genes: fba, MetaCyc_GIXS_674_MONOMER, eno, MetaCyc_GIXS_1095_MONOMER, SFRI_RS04490, gpmM, MetaCyc_GIXS_913_MONOMER, MetaCyc_GIXS_2146_MONOMER, MetaCyc_GIXS_2300_MONOMER, MetaCyc_GIXS_4150_MONOMER, SFRI_RS02735, MetaCyc_GIXS_554_MONOMER, acs, MetaCyc_GIXS_1528_MONOMER, mdh, MetaCyc_GIXS_3287_MONOMER, SFRI_RS02195, glyA, serA, MetaCyc_GIXS_581_MONOMER, SFRI_RS15865, serC, MetaCyc_GIXS_2203_MONOMER, serB, MetaCyc_GIXS_1050_MONOMER, gcvT, MetaCyc_GIXS_1076_MONOMER, pta, MetaCyc_GIXS_2560_MONOMER, ackA, MetaCyc_GIXS_2559_MONOMER, ppc, SFRI_RS00520, ppsA, pyk, MetaCyc_GIXS_2380_MONOMER, fdh3B, SFRI_RS00310, fdhF, MetaCyc_GIXS_54_MONOMER, MetaCyc_GIXS_787_MONOMER, MetaCyc_GIXS_832_MONOMER, fghA, SFRI_RS17660, SFRI_RS20875, gfa, katB, katG, SFRI_RS01660, SFRI_RS01665, pflB, lpdA, aceF, aceE

Subsystem: Methane metabolism